# Sulfur metabolism - Bifidobacterium animalis subsp. lactis DSM 10140
KEGG pathway blt00920
Organism: Bifidobacterium animalis subsp. lactis DSM 10140 (Prokaryotes > Bacteria > Actinomycetota > Bifidobacterium)
The steps and any description are KEGG's general ones. This genome's genes are matched to them by orthology.
Class: Metabolism > Energy metabolism

Reactions
  O-Succinyl-L-homoserine + Hydrogen sulfide => Succinate + L-Homocysteine. O-Succinyl-L-homoserine + Hydrogen sulfide <=> L-Homocysteine + Succinate (R01288, EC 2.5.1.48). Catalysed by cystathionine gamma-synthase: Balat_0563.
  L-Homoserine => O-Succinyl-L-homoserine. Succinyl-CoA + L-Homoserine <=> CoA + O-Succinyl-L-homoserine (R01777, EC 2.3.1.46). Catalysed by homoserine O-succinyltransferase/O-acetyltransferase: Balat_1436.

Other genes on the map
  Balat_1019: extracellular solute-binding protein [K15553]
  Balat_1018: binding-protein-dependent transport systems, inner membrane component [K15554]
  Balat_1020: ABC transporter related protein [K15555; EC 7.6.2.14]
